EMBL GEMs Rikenella microfusus DSM 15922: Transport, Inner Membrane
Organism: Rikenella microfusus DSM 15922
78 reactions and 17 genes.
The model file names no subsystems; reactions are grouped by the subsystem or pathway that their identifiers have in BiGG, VMH, KEGG or MetaCyc, so a group may be only a fragment of its pathway.

- 1,2-Diacyl-sn-glycerol (dihexadec-9-enoyl, n-C16:1) [periplasm] -> 1,2-Diacyl-sn-glycerol (dihexadec-9-enoyl, n-C16:1) [cytosol]. 1,2 diacylglycerol transport via flipping (periplasm to cytoplasm, n-C16:1), no gene assigned.
- 1,2-Diacyl-sn-glycerol (dioctadec-11-enoyl, n-C18:1) [periplasm] -> 1,2-Diacyl-sn-glycerol (dioctadec-11-enoyl, n-C18:1) [cytosol]. 1,2 diacylglycerol transport via flipping (periplasm to cytoplasm, n-C18:1), no gene assigned.
- 2-dodecanoyl-sn-glycerol 3-phosphate [periplasm] -> 2-dodecanoyl-sn-glycerol 3-phosphate [cytosol]. 2-Acyl-sn-glycero-3-phosphatidate (n-C12:0) transporter via facilitated diffusion (periplasm), no gene assigned.
- 2-tetradecanoyl-sn-glycerol 3-phosphate [periplasm] -> 2-tetradecanoyl-sn-glycerol 3-phosphate [cytosol]. 2-Acyl-sn-glycero-3-phosphatidate (n-C14:0) transporter via facilitated diffusion (periplasm), no gene assigned.
- 2-hexadecanoyl-sn-glycerol 3-phosphate [periplasm] -> 2-hexadecanoyl-sn-glycerol 3-phosphate [cytosol]. 2-Acyl-sn-glycero-3-phosphatidate (n-C16:0) transporter via facilitated diffusion (periplasm), no gene assigned.
- 2-octadecanoyl-sn-glycerol 3-phosphate [periplasm] -> 2-octadecanoyl-sn-glycerol 3-phosphate [cytosol]. 2-Acyl-sn-glycero-3-phosphatidate (n-C18:0) transporter via facilitated diffusion (periplasm), no gene assigned.
- 2-Acyl-sn-glycero-3-phosphoethanolamine (n-C14:1) [periplasm] -> 2-Acyl-sn-glycero-3-phosphoethanolamine (n-C14:1) [cytosol]. 2-Acyl-sn-glycero-3-phosphoethanolamine (n-C14:1) transporter via facilitated diffusion (periplasm), no gene assigned.
- 2-Acyl-sn-glycero-3-phosphoglycerol (n-C14:1) [periplasm] -> 2-Acyl-sn-glycero-3-phosphoglycerol (n-C14:1) [cytosol]. 2-Acyl-sn-glycero-3-phosphoglycerol (n-C14:1) transporter via facilitated diffusion (periplasm), no gene assigned.
- 2-Acyl-sn-glycero-3-phosphoglycerol (n-C16:1) [periplasm] -> 2-Acyl-sn-glycero-3-phosphoglycerol (n-C16:1) [cytosol]. 2-Acyl-sn-glycero-3-phosphoglycerol (n-C16:1) transporter via facilitated diffusion (periplasm), no gene assigned.
- Acetate [periplasm] + Sodium [periplasm] <-> Acetate [cytosol] + Sodium [cytosol]. Na+/Acetate symport (periplasm), no gene assigned.
- Adenosine [periplasm] + H+ [periplasm] <-> Adenosine [cytosol] + H+ [cytosol]. Adenosine transport in via proton symport (periplasm), no gene assigned.
- ATP [cytosol] + H2O [cytosol] + D-Alanyl-D-alanine [periplasm] -> ADP [cytosol] + D-Alanyl-D-alanine [cytosol] + H+ [cytosol] + Phosphate [cytosol]. D-alanyl-D-alanine (DalaDala) transport via ABC system (periplasm), no gene assigned.
- L-Asparagine [periplasm] + H+ [periplasm] <-> L-Asparagine [cytosol] + H+ [cytosol]. L-asparagine reversible transport via proton symport (periplasm), no gene assigned.
- L-Aspartate [periplasm] + H+ [periplasm] -> L-Aspartate [cytosol] + H+ [cytosol]. L-aspartate transport in via proton symport (periplasm), encoded by RIKMI_RS0104775 [WP_027290661_1].
- H+ [periplasm] + Benzoate [periplasm] -> H+ [cytosol] + Benzoate [cytosol]. Benzoate transport in via proton symport (periplasm), no gene assigned.
- ATP [cytosol] + H2O [cytosol] + Calcium [periplasm] -> ADP [cytosol] + Calcium [cytosol] + H+ [cytosol] + Phosphate [cytosol]. Calcium transport via ABC system (periplasm) (EC 3.6.3.8), encoded by RIKMI_RS0103555 [WP_037291442_1].
- CO2 [periplasm] <-> CO2 [cytosol]. CO2 transporter via diffusion (periplasm), spontaneous (no gene).
- Cytidine [periplasm] + H+ [periplasm] <-> Cytidine [cytosol] + H+ [cytosol]. Cytidine transport in via proton symport (periplasm), no gene assigned.
- D-Alanine [periplasm] + H+ [periplasm] -> D-Alanine [cytosol] + H+ [cytosol]. D-alanine transport in via proton symport (periplasm), no gene assigned.
- H+ [periplasm] + D Arabinose [cytosol] -> H+ [cytosol] + D Arabinose [periplasm]. D-arabinose transport via proton antiport (periplasm), encoded by RIKMI_RS0110675 [WP_027291592_1] or WP_027291686.1.
- Ethanol [periplasm] <-> Ethanol [cytosol]. Ethanol reversible transport via diffusion (periplasm), spontaneous (no gene).
- ATP [cytosol] + Coenzyme A [cytosol] + Butyrate (n-C4:0) [periplasm] + H+ [periplasm] -> AMP [cytosol] + Butanoyl-CoA [cytosol] + H+ [cytosol] + Diphosphate [cytosol]. Fatty-acid--CoA ligase (butanoate transport via vectoral Co-A coupling), no gene assigned.
- GTP [cytosol] + H2O [cytosol] + Fe2+ [periplasm] -> Fe2+ [cytosol] + GDP [cytosol] + H+ [cytosol] + Phosphate [cytosol]. Iron (II) transport via ABC system (GTP) (periplasm), encoded by ychF [WP_027290477_1].
- GTP [cytosol] + H2O [cytosol] + Fe3+ [periplasm] -> Fe3+ [cytosol] + GDP [cytosol] + H+ [cytosol] + Phosphate [cytosol]. Iron (III) transport via ABC system (GTP) (periplasm), encoded by ychF [WP_027290477_1].
- Enterochelin [cytosol] + H+ [periplasm] -> H+ [cytosol] + Enterochelin [periplasm]. Enterochelin transport (secretion), no gene assigned.
- Formate [cytosol] -> Formate [periplasm]. Formate transport via diffusion (cytoplasm to periplasm), no gene assigned.
- D-Fructuronate [periplasm] + H+ [periplasm] <-> D-Fructuronate [cytosol] + H+ [cytosol]. D-fructuronate transport via proton symport, reversible (periplasm), no gene assigned.
- D-Galacturonate [periplasm] + H+ [periplasm] <-> D-Galacturonate [cytosol] + H+ [cytosol]. D-galacturonate transport via proton symport, reversible (periplasm), encoded by RIKMI_RS0111180 [WP_027291679_1].
- D-Glucuronate [periplasm] + H+ [periplasm] <-> D-Glucuronate [cytosol] + H+ [cytosol]. D-glucuronate transport via proton symport, reversible (periplasm), encoded by RIKMI_RS0111180 [WP_027291679_1].
- 4-Aminobutanoate [cytosol] + L-Glutamate [periplasm] <-> L-Glutamate [cytosol] + 4-Aminobutanoate [periplasm]. 4-aminobutyrate/glutamate antiport (periplasm), encoded by gadC [WP_051214482_1].
- L-Glutamate [periplasm] + H+ [periplasm] <-> L-Glutamate [cytosol] + H+ [cytosol]. L-glutamate transport via proton symport, reversible (periplasm), encoded by RIKMI_RS0104775 [WP_027290661_1].
- Glycerol [cytosol] <-> Glycerol [periplasm]. Glycerol transport via channel (periplasm), spontaneous (no gene).
- Guanosine [periplasm] + H+ [periplasm] -> Guanosine [cytosol] + H+ [cytosol]. Guanosine transport in via proton symport (periplasm), no gene assigned.
- Guanine [periplasm] <-> Guanine [cytosol]. Guanine transport via diffusion (periplasm), no gene assigned.
- H2O [periplasm] <-> H2O [cytosol]. H2O transport via diffusion (periplasm), spontaneous (no gene).
- Hydrogen sulfide [cytosol] -> Hydrogen sulfide [periplasm]. H2s transport (periplasm), spontaneous (no gene).
- H2 [periplasm] <-> H2 [cytosol]. Hydrogen transport diffusion (periplasm), spontaneous (no gene).
- Hypoxanthine [periplasm] <-> Hypoxanthine [cytosol]. Hypoxanthine transport (periplasm), no gene assigned.
- H+ [periplasm] + L-Isoleucine [periplasm] <-> H+ [cytosol] + L-Isoleucine [cytosol]. L-isoleucine reversible transport via proton symport (periplasm), no gene assigned.
- ATP [cytosol] + H2O [cytosol] + KDO(2)-lipid IV(A) [cytosol] -> ADP [cytosol] + H+ [cytosol] + Phosphate [cytosol] + KDO(2)-lipid IV(A) [periplasm]. KDO(2)-lipid IV A transport via ABC system (periplasm), encoded by RIKMI_RS0107160 [WP_027291043_1].
- L-alanine-L-glutamate [periplasm] + H+ [periplasm] -> L-alanine-L-glutamate [cytosol] + H+ [cytosol]. L-alanyl-L-glutamate transport in via proton symport (periplasm), encoded by RIKMI_RS0107635 [WP_027291125_1].
- Lactose [cytosol] + H+ [periplasm] -> H+ [cytosol] + Lactose [periplasm]. Lactose transport via proton aniport (periplasm), encoded by RIKMI_RS0110675 [WP_027291592_1].
- H+ [periplasm] + L-Leucine [periplasm] <-> H+ [cytosol] + L-Leucine [cytosol]. L-leucine reversible transport via proton symport (periplasm), no gene assigned.
- Methanol [periplasm] <-> Methanol [cytosol]. Methanol reversible transport via diffusion (periplasm), spontaneous (no gene).
- ATP [cytosol] + H2O [cytosol] + Methanesulfonate [periplasm] -> ADP [cytosol] + H+ [cytosol] + Methanesulfonate [cytosol] + Phosphate [cytosol]. Methanesulfonate transport via ABC system (periplasm), no gene assigned.
- H+ [periplasm] + Nitrate [periplasm] -> H+ [cytosol] + Nitrate [cytosol]. Nitrate transport in via proton symport (periplasm), no gene assigned.
- ATP [cytosol] + H2O [cytosol] + 1,2-didodecanoyl-sn-glycerol 3-phosphate [cytosol] -> ADP [cytosol] + H+ [cytosol] + Phosphate [cytosol] + 1,2-didodecanoyl-sn-glycerol 3-phosphate [periplasm]. Phosphatidate transport via ABC system (n-C12:0, periplasm), encoded by RIKMI_RS0107160 [WP_027291043_1].
- ATP [cytosol] + H2O [cytosol] + 1,2-ditetradecanoyl-sn-glycerol 3-phosphate [cytosol] -> ADP [cytosol] + H+ [cytosol] + Phosphate [cytosol] + 1,2-ditetradecanoyl-sn-glycerol 3-phosphate [periplasm]. Phosphatidate transport via ABC system (n-C14:0, periplasm), encoded by RIKMI_RS0107160 [WP_027291043_1].
- ATP [cytosol] + H2O [cytosol] + 1,2-dihexadecanoyl-sn-glycerol 3-phosphate [cytosol] -> ADP [cytosol] + H+ [cytosol] + Phosphate [cytosol] + 1,2-dihexadecanoyl-sn-glycerol 3-phosphate [periplasm]. Phosphatidate transport via ABC system (n-C16:0, periplasm), encoded by RIKMI_RS0107160 [WP_027291043_1].
- ATP [cytosol] + H2O [cytosol] + 1,2-dihexadec-9-enoyl-sn-glycerol 3-phosphate [cytosol] -> ADP [cytosol] + H+ [cytosol] + Phosphate [cytosol] + 1,2-dihexadec-9-enoyl-sn-glycerol 3-phosphate [periplasm]. Phosphatidate transport via ABC system (n-C16:1, periplasm), encoded by RIKMI_RS0107160 [WP_027291043_1].
- ATP [cytosol] + H2O [cytosol] + 1,2-dioctadecanoyl-sn-glycerol 3-phosphate [cytosol] -> ADP [cytosol] + H+ [cytosol] + Phosphate [cytosol] + 1,2-dioctadecanoyl-sn-glycerol 3-phosphate [periplasm]. Phosphatidate transport via ABC system (n-C18:0, periplasm), encoded by RIKMI_RS0107160 [WP_027291043_1].
- ATP [cytosol] + H2O [cytosol] + 1,2-dioctadec-11-enoyl-sn-glycerol 3-phosphate [cytosol] -> ADP [cytosol] + H+ [cytosol] + Phosphate [cytosol] + 1,2-dioctadec-11-enoyl-sn-glycerol 3-phosphate [periplasm]. Phosphatidate transport via ABC system (n-C18:1, periplasm), encoded by RIKMI_RS0107160 [WP_027291043_1].
- ATP [cytosol] + H2O [cytosol] + Phosphatidylethanolamine (didodecanoyl, n-C12:0) [cytosol] -> ADP [cytosol] + H+ [cytosol] + Phosphate [cytosol] + Phosphatidylethanolamine (didodecanoyl, n-C12:0) [periplasm]. Phosphatidylethanolamine transport via ABC system (n-C12:0, periplasm), encoded by RIKMI_RS0107160 [WP_027291043_1].
- ATP [cytosol] + H2O [cytosol] + Phosphatidylethanolamine (ditetradecanoyl, n-C14:0) [cytosol] -> ADP [cytosol] + H+ [cytosol] + Phosphate [cytosol] + Phosphatidylethanolamine (ditetradecanoyl, n-C14:0) [periplasm]. Phosphatidylethanolamine transport via ABC system (n-C14:0, periplasm), encoded by RIKMI_RS0107160 [WP_027291043_1].
- ATP [cytosol] + H2O [cytosol] + Phosphatidylethanolamine (ditetradec-7-enoyl, n-C14:1) [cytosol] -> ADP [cytosol] + H+ [cytosol] + Phosphate [cytosol] + Phosphatidylethanolamine (ditetradec-7-enoyl, n-C14:1) [periplasm]. Phosphatidylethanolamine transport via ABC system (n-C14:1, periplasm), encoded by RIKMI_RS0107160 [WP_027291043_1].
- ATP [cytosol] + H2O [cytosol] + Phosphatidylethanolamine (dihexadecanoyl, n-C16:0) [cytosol] -> ADP [cytosol] + H+ [cytosol] + Phosphate [cytosol] + Phosphatidylethanolamine (dihexadecanoyl, n-C16:0) [periplasm]. Phosphatidylethanolamine transport via ABC system (n-C16:0, periplasm), encoded by RIKMI_RS0107160 [WP_027291043_1].
- ATP [cytosol] + H2O [cytosol] + Phosphatidylethanolamine (dihexadec-9enoyl, n-C16:1) [cytosol] -> ADP [cytosol] + H+ [cytosol] + Phosphate [cytosol] + Phosphatidylethanolamine (dihexadec-9enoyl, n-C16:1) [periplasm]. Phosphatidylethanolamine transport via ABC system (n-C16:1, periplasm), encoded by RIKMI_RS0107160 [WP_027291043_1].
- ATP [cytosol] + H2O [cytosol] + Phosphatidylethanolamine (dioctadecanoyl, n-C18:0) [cytosol] -> ADP [cytosol] + H+ [cytosol] + Phosphate [cytosol] + Phosphatidylethanolamine (dioctadecanoyl, n-C18:0) [periplasm]. Phosphatidylethanolamine transport via ABC system (n-C18:0, periplasm), encoded by RIKMI_RS0107160 [WP_027291043_1].
- ATP [cytosol] + H2O [cytosol] + Phosphatidylethanolamine (dioctadec-11-enoyl, n-C18:1) [cytosol] -> ADP [cytosol] + H+ [cytosol] + Phosphate [cytosol] + Phosphatidylethanolamine (dioctadec-11-enoyl, n-C18:1) [periplasm]. Phosphatidylethanolamine transport via ABC system (n-C18:1, periplasm), encoded by RIKMI_RS0107160 [WP_027291043_1].
- ATP [cytosol] + H2O [cytosol] + Phosphatidylglycerol (ditetradec-7-enoyl, n-C14:1) [cytosol] -> ADP [cytosol] + H+ [cytosol] + Phosphate [cytosol] + Phosphatidylglycerol (ditetradec-7-enoyl, n-C14:1) [periplasm]. Phosphatidylglycerol transport via ABC system (n-C14:1, periplasm), encoded by RIKMI_RS0107160 [WP_027291043_1].
- ATP [cytosol] + H2O [cytosol] + Phosphatidylglycerophosphate (dihexadec-9-enoyl, n-C16:1) [cytosol] -> ADP [cytosol] + H+ [cytosol] + Phosphate [cytosol] + Phosphatidylglycerophosphate (dihexadec-9-enoyl, n-C16:1) [periplasm]. Phosphatidylglycerophosphate transport via ABC system (n-C16:1, periplasm), encoded by RIKMI_RS0107160 [WP_027291043_1].
- ATP [cytosol] + H2O [cytosol] + Phosphatidylglycerophosphate (dioctadec-11-enoyl, n-C18:1) [cytosol] -> ADP [cytosol] + H+ [cytosol] + Phosphate [cytosol] + Phosphatidylglycerophosphate (dioctadec-11-enoyl, n-C18:1) [periplasm]. Phosphatidylglycerophosphate transport via ABC system (n-C18:1, periplasm), encoded by RIKMI_RS0107160 [WP_027291043_1].
- 3 Sodium [periplasm] + Phosphate [periplasm] -> 3 Sodium [cytosol] + Phosphate [cytosol]. Phosphate transport in via three Na+ symporter (periplasm), encoded by RIKMI_RS0106215 [WP_027290896_1].
- H2O [cytosol] + Diphosphate [cytosol] -> 2 Phosphate [cytosol] + H+ [periplasm]. Inorganic diphosphatase (one proton translocation) (periplasm) (EC 3.6.1.1), encoded by RIKMI_RS0102030 [WP_027290263_1].
- H+ [periplasm] + Propionate (n-C3:0) [periplasm] -> H+ [cytosol] + Propionate (n-C3:0) [cytosol]. H+/Propionate symporter (periplasm), no gene assigned.
- ATP [cytosol] + H2O [cytosol] + L-Prolinylglycine [periplasm] -> ADP [cytosol] + H+ [cytosol] + Phosphate [cytosol] + L-Prolinylglycine [cytosol]. L-Prolinylglycine (Pro-Gly) transport via ABC system (periplasm), no gene assigned.
- H+ [periplasm] + Pyruvate [periplasm] <-> H+ [cytosol] + Pyruvate [cytosol]. Pyruvate reversible transport via proton symport (periplasm), no gene assigned.
- D-tartrate [periplasm] <-> D-tartrate [cytosol]. D Tartrate facilitated transport periplasm, no gene assigned.
- Toluene [periplasm] <-> Toluene [cytosol]. Toluene transport via diffusion, no gene assigned.
- Urea [periplasm] <-> Urea [cytosol]. Urea transport via facilitate diffusion (periplasm), encoded by WP_051214218.1.
- H+ [periplasm] + Uridine [periplasm] <-> H+ [cytosol] + Uridine [cytosol]. Uridine transport in via proton symport (periplasm), no gene assigned.
- H+ [periplasm] + L-Valine [periplasm] <-> H+ [cytosol] + L-Valine [cytosol]. L-valine reversible transport via proton symport (periplasm), no gene assigned.
- ATP [cytosol] + H2O [cytosol] + Chromate [periplasm] -> ADP [cytosol] + H+ [cytosol] + Phosphate [cytosol] + Chromate [cytosol]. Chromate transport via ABC system (periplasm), no gene assigned.
- H+ [periplasm] + Chromate [cytosol] -> H+ [cytosol] + Chromate [periplasm]. Chromate transport out via proton antiport (cytoplasm to periplasm), encoded by RIKMI_RS0107345 [WP_027291074_1].
- H+ [cytosol] + Indole [cytosol] -> H+ [periplasm] + Indole [periplasm]. Indole transport via proton symport, irreversible (periplasm), encoded by RIKMI_RS0111260 [WP_027291694_1] or RIKMI_RS13005 [WP_084135171_1] or (RIKMI_RS0111260 [WP_027291694_1] and RIKMI_RS0111265 [WP_027291695_1]) or (RIKMI_RS0111260 [WP_027291694_1] and RIKMI_RS0111265 [WP_027291695_1] and WP_084135229.1).
- H+ [periplasm] + Indole [periplasm] <-> H+ [cytosol] + Indole [cytosol]. Indole transport via proton symport, reversible (periplasm), no gene assigned.
- H+ [periplasm] + Melibiose [periplasm] -> H+ [cytosol] + Melibiose [cytosol]. Melibiose transport in via symport (periplasm), no gene assigned.
- Melibiose [cytosol] + H+ [periplasm] -> H+ [cytosol] + Melibiose [periplasm]. Melibiose transport in via antiport (periplasm), encoded by RIKMI_RS0110675 [WP_027291592_1].